Purine catabolism in Enterococcus faecium S658 3
Subsystem of AGORA2 Enterococcus faecium S658 3, a genome-scale metabolic model of Enterococcus faecium S658 3, version 2.01. It holds 7 reactions and 6 genes.

1. 5aizc decarboxylase (5AIZCDC), EC 4.1.1.21
   5-amino-1-(5-phospho-D-ribosyl)imidazole-4-carboxylate + H+ → 5-amino-1-(5-phospho-D-ribosyl)imidazole + CO2  (cytosol)
   Genes: (SIS_RS10600 and SIS_RS10605) or SIS_RS10600 or SIS_RS10605
   MetaNetX MNXR81638

2. Purine-Nucleoside Phosphorylase (Deoxyadenosine) (PUNP2), EC 2.4.2.1
   2-deoxyadenosine + phosphate ⇌ 2-Deoxy-D-ribose 1-phosphate + Adenine  (cytosol)
   Genes: SIS_RS03505 or SIS_RS03510
   Rhea 27745; KEGG R02557; MetaNetX MNXR103344

3. Purine-Nucleoside Phosphorylase (Deoxyguanosine) (PUNP4), EC 2.4.2.1, 2.4.2.4
   Deoxyguanosine + phosphate ⇌ 2-Deoxy-D-ribose 1-phosphate + Guanine  (cytosol)
   Genes: SIS_RS03505 or SIS_RS03510
   Rhea 27741; KEGG R01969; MetaNetX MNXR103346

4. Purine-Nucleoside Phosphorylase (Deoxyinosine) (PUNP6), EC 2.4.2.1, 2.4.2.4
   Deoxyinosine + phosphate ⇌ 2-Deoxy-D-ribose 1-phosphate + Hypoxanthine  (cytosol)
   Genes: SIS_RS03510 or SIS_RS03505
   Rhea 27753; KEGG R02748; MetaNetX MNXR103348

5. Purine-Nucleoside Phosphorylase (Inosine) (PUNP5), EC 2.4.2.1, 2.4.2.15
   Inosine + phosphate ⇌ Hypoxanthine + alpha-D-Ribose 1-phosphate  (cytosol)
   Genes: SIS_RS03510 or SIS_RS03505
   Rhea 27649; KEGG R01863; MetaNetX MNXR103347

6. Purine-Nucleoside Phosphorylase (Guanosine) (PUNP3), EC 2.4.2.1, 2.4.2.15
   Guanosine + phosphate ⇌ Guanine + alpha-D-Ribose 1-phosphate  (cytosol)
   Genes: SIS_RS03510 or SIS_RS03505
   Rhea 13236; KEGG R02147; MetaNetX MNXR103345

7. xanthine phosphoribosyltransferase (XPPT), EC 2.4.2.22, 2.4.2.8
   5-Phospho-alpha-D-ribose 1-diphosphate + Xanthine → Diphosphate + Xanthosine 5-phosphate  (cytosol)
   Genes: SIS_RS14165 or SIS_RS10615
   KEGG R02142; MetaNetX MNXR105243